Alanine and aspartate metabolism in Staphylococcus aureus M1311
Subsystem of AGORA2 Staphylococcus aureus M1311, a genome-scale metabolic model of Staphylococcus aureus M1311, version 2.01. It holds 8 reactions and 9 genes.

1. L-alanine dehydrogenase, EC 1.4.1.1
   L-alanine + H2O + NAD+ => H+ + NADH + Ammonium + Pyruvate  (cytosol)
   Genes: 1158485.3.1530.peg or 1158485.3.1786.peg

2. Alanine Racemase, EC 5.1.1.1
   L-alanine <=> D-alanine  (cytosol)
   Genes: 1158485.3.1140.peg or 1158485.3.1828.peg

3. D-alanine--D-alanine ligase (EC 6.3.2.4)
   2 D-alanine + ATP => ADP + D-Alanyl-D-alanine + H+ + phosphate  (cytosol)

4. Argininosuccinate Lyase, EC 4.3.2.1
   N(omega)-(L-Arginino)succinate <=> L-arginine + Fumarate  (cytosol)
   Genes: 1158485.3.1282_25.peg or 1158485.3.2292_26.peg

5. Argininosuccinate Synthase, EC 6.3.4.5
   L-aspartate + ATP + L-citrulline => AMP + N(omega)-(L-Arginino)succinate + H+ + Diphosphate  (cytosol)
   Genes: 1158485.3.2291_23.peg

6. Asparagine Synthase (Glutamine-Hydrolysing), EC 6.3.5.4
   L-aspartate + ATP + L-glutamine + H2O => AMP + L-asparagine + L-glutamate + H+ + Diphosphate  (cytosol)

7. L-Asparagine Amidohydrolase / Cyanoamino Acid Metabolism / Nitrogen Metabolism Ec:3.5.1.1 Ec:3.5.1.38
   L-asparagine + H2O => L-aspartate + Ammonium  (cytosol)
   Genes: 1158485.3.1749_15.peg

8. Aspartate Transaminase, EC 2.6.1.1
   2-Oxoglutarate + L-aspartate <=> L-glutamate + Oxaloacetate  (cytosol)
   Genes: 1158485.3.1253.peg

Genes: 1158485.3.1530.peg, 1158485.3.1786.peg, 1158485.3.1140.peg, 1158485.3.1828.peg, 1158485.3.1282_25.peg, 1158485.3.2292_26.peg, 1158485.3.2291_23.peg, 1158485.3.1253.peg, 1158485.3.1749_15.peg